. (ModelSEED/MicrobiomeNotebooks): Biotin metabolism
Organism: Bacteroides sp. D2
7 reactions and 6 genes.
The model file names no subsystems; reactions are grouped by the subsystem or pathway that their identifiers have in BiGG, VMH, KEGG or MetaCyc, so a group may be only a fragment of its pathway.

1. Biotin:CoA ligase (AMP-forming), EC 6.2.1.11, 6.3.4.10, 6.3.4.11
   ATP + BIOT -> PPi + Biotinyl-5-AMP  (cytosol)
   Genes: KJGNCK_00425

2. Biotinyl-5'-AMP:apo-[carboxylase] ligase (AMP-forming), EC 6.3.4.10, 6.3.4.11, 6.3.4.15
   Biotinyl-5-AMP + Apo-[carboxylase] <-> AMP + H+ + Holo-[carboxylase]  (cytosol)
   Genes: KJGNCK_00425

3. 6-Carboxyhexanoyl-CoA:L-alanine C-carboxyhexanoyltransferase (decarboxylating), EC 2.3.1.47
   L-Alanine + H+ + Pimeloyl-CoA -> CoA + CO2 + 8-Amino-7-oxononanoate  (cytosol)
   Genes: KJGNCK_18905 or KJGNCK_23500

4. S-Adenosyl-L-methionine:8-amino-7-oxononanoate aminotransferase, EC 2.6.1.62
   S-Adenosyl-L-methionine + 8-Amino-7-oxononanoate <-> 7-8-Diaminononanoate + S-Adenosyl-4-methylthio-2-oxobutanoate  (cytosol)
   Genes: KJGNCK_23495

5. 7,8-Diaminononanoate:carbon-dioxide cyclo-ligase, EC 6.3.3.3
   ATP + CO2 + 7-8-Diaminononanoate -> ADP + Phosphate + 3 H+ + Dethiobiotin  (cytosol)
   Genes: KJGNCK_23515

6. pimelyl-[acyl-carrier protein] methyl ester hydrolase, EC 3.1.1.85
   H2O + O-[S-(6-methoxycarbonylhexanoyl)pantetheine-4'-phosphoryl]-L-serine(1-) residue <-> Methanol + 7-Hydroxy-7-oxoheptanoyl-[acyl-carrier protein]  (cytosol)
   Genes: KJGNCK_23505

7. RXN-11484, EC 2.3.1.47
   L-Alanine + H+ + 7-Hydroxy-7-oxoheptanoyl-[acyl-carrier protein] -> CO2 + 8-Amino-7-oxononanoate + ACP  (cytosol)
   Genes: KJGNCK_18905 or KJGNCK_23500

Genes: KJGNCK_00425, KJGNCK_23495, KJGNCK_23515, KJGNCK_18905, KJGNCK_23500, KJGNCK_23505